# Metabolic pathways - Nocardia tengchongensis (part 4 of 9)
KEGG pathway ntc01100
Organism: Nocardia tengchongensis (Prokaryotes > Bacteria > Actinomycetota > Nocardia)
The steps and any description are KEGG's general ones. This genome's genes are matched to them by orthology.

[Reductive pentose phosphate cycle (Calvin cycle) (module M00165, partly present)]
5) D-Glyceraldehyde 3-phosphate + Glycerone phosphate <=> D-Fructose 1,6-bisphosphate. D-Fructose 1,6-bisphosphate <=> Glycerone phosphate + D-Glyceraldehyde 3-phosphate (R01068, EC 4.1.2.13). Catalysed by fructose-bisphosphate aldolase, class II: fbaA (KHQ06_04420).
6) D-Fructose 1,6-bisphosphate <=> D-Fructose 6-phosphate. D-Fructose 1,6-bisphosphate + H2O <=> D-Fructose 6-phosphate + Orthophosphate (R00762, EC 3.1.3.11). Catalysed by fructose-1,6-bisphosphatase II: glpX (KHQ06_11825); fructose-1,6-bisphosphatase I: KHQ06_22945.
7) D-Fructose 6-phosphate + D-Glyceraldehyde 3-phosphate <=> D-Erythrose 4-phosphate + D-Xylulose 5-phosphate. Reaction R01067. No gene is listed for this step.
8) D-Erythrose 4-phosphate + Glycerone phosphate <=> Sedoheptulose 1,7-bisphosphate. Sedoheptulose 1,7-bisphosphate <=> Glycerone phosphate + D-Erythrose 4-phosphate (R01829, EC 4.1.2.13). Catalysed by fructose-bisphosphate aldolase, class II: fbaA.
9) From the product of step 7: D-Erythrose 4-phosphate + D-Fructose 6-phosphate <=> Sedoheptulose 7-phosphate + D-Glyceraldehyde 3-phosphate. Reaction R08575 (tal), as in step 7 of module M00004.
10) From the product of step 8: Sedoheptulose 1,7-bisphosphate <=> Sedoheptulose 7-phosphate. Reaction R01845. No gene is listed for this step.
11) Sedoheptulose 7-phosphate + D-Glyceraldehyde 3-phosphate <=> D-Ribose 5-phosphate + D-Xylulose 5-phosphate. Reaction R01641. No gene is listed for this step.
12) D-Ribose 5-phosphate <=> D-Ribulose 5-phosphate. Reaction R01056 (KHQ06_35760), as in step 5 of module M00004.
13) From the product of step 11: D-Xylulose 5-phosphate <=> D-Ribulose 5-phosphate. Reaction R01529 (rpe), as in step 4 of module M00004.
14) D-Ribulose 5-phosphate <=> D-Ribulose 1,5-bisphosphate. ATP + D-Ribulose 5-phosphate <=> ADP + D-Ribulose 1,5-bisphosphate (R01523, EC 2.7.1.19). Catalysed by phosphoribulokinase: KHQ06_22950.

[Histidine biosynthesis, PRPP => histidine (module M00026, partly present)]
1) 5-Phospho-alpha-D-ribose 1-diphosphate <=> 1-(5-Phospho-D-ribosyl)-ATP. 1-(5-Phospho-D-ribosyl)-ATP + Diphosphate <=> ATP + 5-Phospho-alpha-D-ribose 1-diphosphate (R01071, EC 2.4.2.17). Catalysed by ATP phosphoribosyltransferase: KHQ06_22130.
2) 1-(5-Phospho-D-ribosyl)-ATP <=> Phosphoribosyl-AMP. 1-(5-Phospho-D-ribosyl)-ATP + H2O <=> Phosphoribosyl-AMP + Diphosphate (R04035, EC 3.6.1.31). Catalysed by phosphoribosyl-ATP pyrophosphohydrolase: KHQ06_22125.
3) Phosphoribosyl-AMP <=> 5-(5-Phospho-D-ribosylaminoformimino)-1-(5-phosphoribosyl)-imidazole-4-carboxamide. Phosphoribosyl-AMP + H2O <=> 5-(5-Phospho-D-ribosylaminoformimino)-1-(5-phosphoribosyl)-imidazole-4-carboxamide (R04037, EC 3.5.4.19). Catalysed by phosphoribosyl-AMP cyclohydrolase: hisI (KHQ06_18210).
4) 5-(5-Phospho-D-ribosylaminoformimino)-1-(5-phosphoribosyl)-imidazole-4-carboxamide <=> N-(5'-Phospho-D-1'-ribulosylformimino)-5-amino-1-(5''-phospho-D-ribosyl)-4-imidazolecarboxamide (R04640, EC 5.3.1.16). Catalysed by phosphoribosyl isomerase A: priA (KHQ06_18195).
5) N-(5'-Phospho-D-1'-ribulosylformimino)-5-amino-1-(5''-phospho-D-ribosyl)-4-imidazolecarboxamide <=> D-erythro-1-(Imidazol-4-yl)glycerol 3-phosphate. N-(5'-Phospho-D-1'-ribulosylformimino)-5-amino-1-(5''-phospho-D-ribosyl)-4-imidazolecarboxamide + L-Glutamine <=> D-erythro-1-(Imidazol-4-yl)glycerol 3-phosphate + 1-(5'-Phosphoribosyl)-5-amino-4-imidazolecarboxamide + L-Glutamate (R04558, EC 4.3.2.10). Catalysed by imidazole glycerol-phosphate synthase subunit HisF: hisF (KHQ06_18205); imidazole glycerol-phosphate synthase subunit HisH: hisH (KHQ06_18175).
6) D-erythro-1-(Imidazol-4-yl)glycerol 3-phosphate <=> 3-(Imidazol-4-yl)-2-oxopropyl phosphate. D-erythro-1-(Imidazol-4-yl)glycerol 3-phosphate <=> 3-(Imidazol-4-yl)-2-oxopropyl phosphate + H2O (R03457, EC 4.2.1.19). Catalysed by imidazoleglycerol-phosphate dehydratase: hisB (KHQ06_18170).
7) 3-(Imidazol-4-yl)-2-oxopropyl phosphate <=> L-Histidinol phosphate. L-Histidinol phosphate + 2-Oxoglutarate <=> 3-(Imidazol-4-yl)-2-oxopropyl phosphate + L-Glutamate (R03243, EC 2.6.1.9). Catalysed by histidinol-phosphate aminotransferase: KHQ06_05050, hisC (KHQ06_07010), KHQ06_16350, KHQ06_18165, KHQ06_37440.
8) L-Histidinol phosphate <=> L-Histidinol. L-Histidinol phosphate + H2O <=> L-Histidinol + Orthophosphate (R03013, EC 3.1.3.15). Catalysed by histidinol-phosphatase: hisN (KHQ06_14030).
9) L-Histidinol <=> L-Histidinal. Reaction R03012. No gene is listed for this step.
10) L-Histidinal <=> L-Histidine. Reaction R01163. No gene is listed for this step.

[Leucine degradation, leucine => acetoacetate + acetyl-CoA (module M00036, partly present)]
1) L-Leucine <=> 4-Methyl-2-oxopentanoate. L-Leucine + 2-Oxoglutarate <=> 4-Methyl-2-oxopentanoate + L-Glutamate (R01090, EC 2.6.1.42). Catalysed by branched-chain amino acid aminotransferase: KHQ06_16980.
2) 4-Methyl-2-oxopentanoate + Enzyme N6-(lipoyl)lysine => [Dihydrolipoyllysine-residue (2-methylpropanoyl)transferase] S-(3-methylbutanoyl)dihydrolipoyllysine. 4-Methyl-2-oxopentanoate + Thiamin diphosphate <=> 3-Methyl-1-hydroxybutyl-ThPP + CO2 (R07601, EC 1.2.4.4). Catalysed by 2-oxoisovalerate dehydrogenase E1 component subunit alpha: pdhA (KHQ06_00345); 2-oxoisovalerate dehydrogenase E1 component: KHQ06_28265. Then: 3-Methyl-1-hydroxybutyl-ThPP + Enzyme N6-(lipoyl)lysine <=> [Dihydrolipoyllysine-residue (2-methylpropanoyl)transferase] S-(3-methylbutanoyl)dihydrolipoyllysine + Thiamin diphosphate (R07602, EC 1.2.4.4). Catalysed by 2-oxoisovalerate dehydrogenase E1 component subunit alpha: pdhA; 2-oxoisovalerate dehydrogenase E1 component: KHQ06_28265.
3) [Dihydrolipoyllysine-residue (2-methylpropanoyl)transferase] S-(3-methylbutanoyl)dihydrolipoyllysine <=> 3-Methylbutanoyl-CoA + Enzyme N6-(dihydrolipoyl)lysine. 3-Methylbutanoyl-CoA + Enzyme N6-(dihydrolipoyl)lysine <=> CoA + [Dihydrolipoyllysine-residue (2-methylpropanoyl)transferase] S-(3-methylbutanoyl)dihydrolipoyllysine (R04097, EC 2.3.1.168). Catalysed by 2-oxoisovalerate dehydrogenase E2 component (dihydrolipoyl transacylase): KHQ06_00355.
4) Enzyme N6-(dihydrolipoyl)lysine <=> Enzyme N6-(lipoyl)lysine. Reaction R07618 (lpdA), as in step 6 of module M00009.
5) From the product of step 3: 3-Methylbutanoyl-CoA <=> 3-Methylcrotonyl-CoA. 3-Methylbutanoyl-CoA + FAD <=> 3-Methylcrotonyl-CoA + FADH2 (R04095, EC 1.3.8.7). Catalysed by acyl-CoA dehydrogenase: KHQ06_04030, KHQ06_04190, KHQ06_08475, KHQ06_14015, KHQ06_24740, KHQ06_29605, KHQ06_37315.
6) 3-Methylcrotonyl-CoA <=> 3-Methylglutaconyl-CoA. ATP + 3-Methylcrotonyl-CoA + HCO3- <=> ADP + Orthophosphate + 3-Methylglutaconyl-CoA (R04138, EC 6.4.1.4). Catalysed by 3-methylcrotonyl-CoA carboxylase alpha subunit: KHQ06_09885; 3-methylcrotonyl-CoA carboxylase beta subunit: KHQ06_09880.
7) 3-Methylglutaconyl-CoA <=> (S)-3-Hydroxy-3-methylglutaryl-CoA. Reaction R02085. No gene is listed for this step.
8) (S)-3-Hydroxy-3-methylglutaryl-CoA <=> Acetoacetate. (S)-3-Hydroxy-3-methylglutaryl-CoA <=> Acetyl-CoA + Acetoacetate (R01360, EC 4.1.3.4). Catalysed by hydroxymethylglutaryl-CoA lyase: KHQ06_12630.

[Glycolysis (Embden-Meyerhof pathway), glucose => pyruvate (module M00001, partly present)]
1) alpha-D-Glucose <=> alpha-D-Glucose 6-phosphate. Reaction R01786 (KHQ06_17555), as in step 1 of module M00549. Alternatively: Reaction R02189 (KHQ06_30560), as in step 1 of module M00549.
2) alpha-D-Glucose 6-phosphate <=> D-Fructose 6-phosphate. Reaction R13199 (pgi), as in step 9 of module M00004.
3) D-Fructose 6-phosphate <=> D-Fructose 1,6-bisphosphate. ATP + D-Fructose 6-phosphate <=> ADP + D-Fructose 1,6-bisphosphate (R00756, EC 2.7.1.11). Catalysed by 6-phosphofructokinase 2: KHQ06_23730; ATP-dependent phosphofructokinase / diphosphate-dependent phosphofructokinase: KHQ06_34350.
4) D-Fructose 1,6-bisphosphate <=> Glycerone phosphate + D-Glyceraldehyde 3-phosphate. Reaction R01068 (fbaA), as in step 5 of module M00165.
5) Glycerone phosphate <=> D-Glyceraldehyde 3-phosphate. Reaction R01015. No gene is listed for this step.
6) D-Glyceraldehyde 3-phosphate <=> 3-Phospho-D-glyceroyl phosphate. Reaction R01061 (KHQ06_16235, gap), as in step 3 of module M00165.
7) 3-Phospho-D-glyceroyl phosphate <=> 3-Phospho-D-glycerate. Reaction R01512. No gene is listed for this step.
8) 3-Phospho-D-glycerate <=> 2-Phospho-D-glycerate. 2-Phospho-D-glycerate <=> 3-Phospho-D-glycerate (R01518, EC 5.4.2.11). Catalysed by 2,3-bisphosphoglycerate-dependent phosphoglycerate mutase: KHQ06_09015.
9) 2-Phospho-D-glycerate <=> Phosphoenolpyruvate. Reaction R00658. No gene is listed for this step.
10) Phosphoenolpyruvate <=> Pyruvate. ATP + Pyruvate <=> ADP + Phosphoenolpyruvate (R00200, EC 2.7.1.40). Catalysed by pyruvate kinase: pyk (KHQ06_18280).

[Menaquinone biosynthesis, chorismate (+ polyprenyl-PP) => menaquinol (module M00116, partly present)]
1) Chorismate <=> Isochorismate (R01717, EC 5.4.4.2). Catalysed by isochorismate synthase: KHQ06_04820, KHQ06_19640.
2) Isochorismate <=> 2-Succinyl-5-enolpyruvyl-6-hydroxy-3-cyclohexene-1-carboxylate. Isochorismate + 2-Oxoglutarate <=> 2-Succinyl-5-enolpyruvyl-6-hydroxy-3-cyclohexene-1-carboxylate + CO2 (R08165, EC 2.2.1.9). Catalysed by 2-succinyl-5-enolpyruvyl-6-hydroxy-3-cyclohexene-1-carboxylate synthase: KHQ06_09355, menD (KHQ06_19650).
3) 2-Succinyl-5-enolpyruvyl-6-hydroxy-3-cyclohexene-1-carboxylate <=> (1R,6R)-6-Hydroxy-2-succinylcyclohexa-2,4-diene-1-carboxylate. Reaction R08166. No gene is listed for this step.
4) (1R,6R)-6-Hydroxy-2-succinylcyclohexa-2,4-diene-1-carboxylate <=> 2-Succinylbenzoate. 2-Succinylbenzoate + H2O <=> (1R,6R)-6-Hydroxy-2-succinylcyclohexa-2,4-diene-1-carboxylate (R04031, EC 4.2.1.113). Catalysed by o-succinylbenzoate synthase: KHQ06_05150.
5) 2-Succinylbenzoate <=> 2-Succinylbenzoyl-CoA. ATP + 2-Succinylbenzoate + CoA <=> AMP + Diphosphate + 2-Succinylbenzoyl-CoA (R04030, EC 6.2.1.26). Catalysed by o-succinylbenzoate---CoA ligase: menE (KHQ06_09315), KHQ06_19645.
6) 2-Succinylbenzoyl-CoA <=> 1,4-Dihydroxy-2-naphthoyl-CoA. 2-Succinylbenzoyl-CoA <=> 1,4-Dihydroxy-2-naphthoyl-CoA + H2O (R07263, EC 4.1.3.36). Catalysed by naphthoate synthase: KHQ06_09340.
7) 1,4-Dihydroxy-2-naphthoyl-CoA <=> 1,4-Dihydroxy-2-naphthoate. 1,4-Dihydroxy-2-naphthoyl-CoA + H2O <=> 1,4-Dihydroxy-2-naphthoate + CoA (R07262, EC 3.1.2.28). Catalysed by 1,4-dihydroxy-2-naphthoyl-CoA hydrolase: KHQ06_21385.
8) 1,4-Dihydroxy-2-naphthoate + all-trans-Polyprenyl diphosphate <=> Demethylmenaquinol. all-trans-Polyprenyl diphosphate + 1,4-Dihydroxy-2-naphthoate <=> Demethylmenaquinol + Diphosphate + CO2 (R10757, EC 2.5.1.74). Catalysed by 1,4-dihydroxy-2-naphthoate polyprenyltransferase: KHQ06_09290.
9) Demethylmenaquinol <=> Menaquinol. Demethylmenaquinol + S-Adenosyl-L-methionine <=> Menaquinol + S-Adenosyl-L-homocysteine (R09736, EC 2.1.1.163). Catalysed by demethylmenaquinone methyltransferase / 2-methoxy-6-polyprenyl-1,4-benzoquinol methylase: KHQ06_09390.

[Heme biosynthesis, plants and bacteria, glutamate => heme (module M00121, partly present)]
1) L-Glutamate <=> L-Glutamyl-tRNA(Glu). tRNA(Glu) + L-Glutamate + ATP <=> L-Glutamyl-tRNA(Glu) + Diphosphate + AMP (R05578, EC 6.1.1.17). Catalysed by glutamyl-tRNA synthetase: gluQRS (KHQ06_07150), KHQ06_34125.
2) L-Glutamyl-tRNA(Glu) <=> (S)-4-Amino-5-oxopentanoate. L-Glutamyl-tRNA(Glu) + NADPH + H+ <=> (S)-4-Amino-5-oxopentanoate + tRNA(Glu) + NADP+ (R04109, EC 1.2.1.70). Catalysed by glutamyl-tRNA reductase: KHQ06_09145.
3) (S)-4-Amino-5-oxopentanoate <=> 5-Aminolevulinate. 5-Aminolevulinate <=> (S)-4-Amino-5-oxopentanoate (R02272, EC 5.4.3.8). Catalysed by glutamate-1-semialdehyde 2,1-aminomutase: hemL (KHQ06_09200), KHQ06_20940.
4) 5-Aminolevulinate <=> Porphobilinogen. Reaction R00036. No gene is listed for this step.
5) Porphobilinogen <=> Hydroxymethylbilane. 4 Porphobilinogen + H2O <=> Hydroxymethylbilane + 4 Ammonia (R00084, EC 2.5.1.61). Catalysed by hydroxymethylbilane synthase: hemC (KHQ06_09150).
6) Hydroxymethylbilane <=> Uroporphyrinogen III. Reaction R03165. No gene is listed for this step.
7) Uroporphyrinogen III <=> Coproporphyrinogen III. Uroporphyrinogen III <=> Coproporphyrinogen III + 4 CO2 (R03197, EC 4.1.1.37). Catalysed by uroporphyrinogen decarboxylase: hemE (KHQ06_30390).
8) Coproporphyrinogen III <=> Protoporphyrinogen IX. Reaction R03220 or R06895. No gene is listed for this step.
9) Protoporphyrinogen IX <=> Protoporphyrin. Protoporphyrinogen IX + 3 Oxygen <=> Protoporphyrin + 3 Hydrogen peroxide (R03222, EC 1.3.3.4). Catalysed by protoporphyrinogen/coproporphyrinogen III oxidase: KHQ06_30385. Alternatively: Protoporphyrinogen IX + 3 Quinone <=> Protoporphyrin + 3 Hydroquinone (R09489, EC 1.3.5.3). Catalysed by menaquinone-dependent protoporphyrinogen oxidase: KHQ06_22675, KHQ06_22715, KHQ06_23735, KHQ06_26995, KHQ06_27650.
10) Protoporphyrin <=> Heme. Reaction R00310. No gene is listed for this step.

[Cobalamin biosynthesis, cobyrinate a,c-diamide => cobalamin (module M00122, partly present)]
1) Cob(II)yrinate a,c diamide <=> Adenosyl cobyrinate a,c diamide. 2 ATP + 2 Cob(II)yrinate a,c diamide + [Reduced NADPH---hemoprotein reductase] <=> 2 Triphosphate + 2 Adenosyl cobyrinate a,c diamide + [Oxidized NADPH---hemoprotein reductase] (R12184, EC 2.5.1.17). Catalysed by cob(I)alamin adenosyltransferase: KHQ06_00010; cob(I)alamin adenosyltransferase: cobO (KHQ06_32855).
2) Adenosyl cobyrinate a,c diamide <=> Adenosyl cobyrinate hexaamide. Adenosyl cobyrinate a,c diamide + 4 L-Glutamine + 4 ATP + 4 H2O <=> Adenosyl cobyrinate hexaamide + 4 L-Glutamate + 4 Orthophosphate + 4 ADP (R05225, EC 6.3.5.10). Catalysed by adenosylcobyric acid synthase: KHQ06_32885.
3) Adenosyl cobyrinate hexaamide <=> Adenosyl cobinamide. ATP + Adenosyl cobyrinate hexaamide + (R)-1-Aminopropan-2-ol <=> ADP + Orthophosphate + Adenosyl cobinamide (R07302, EC 6.3.1.10). Catalysed by adenosylcobinamide-phosphate synthase: KHQ06_16335.
4) Adenosyl cobinamide <=> Adenosyl cobinamide phosphate. Reaction R05221 or R06558. No gene is listed for this step.
- Alternative to steps 3-4: Adenosyl cobyrinate hexaamide <=> Adenosyl cobinamide phosphate. Adenosyl cobyrinate hexaamide + D-1-Aminopropan-2-ol O-phosphate + ATP <=> Adenosyl cobinamide phosphate + ADP + Orthophosphate (R06529, EC 6.3.1.10). Catalysed by adenosylcobinamide-phosphate synthase: KHQ06_16335.
5) Adenosyl cobinamide phosphate <=> Adenosine-GDP-cobinamide. Reaction R05222. No gene is listed for this step.
6) New starting compound: Dimethylbenzimidazole <=> N1-(5-Phospho-alpha-D-ribosyl)-5,6-dimethylbenzimidazole. Nicotinate D-ribonucleotide + Dimethylbenzimidazole <=> Nicotinate + N1-(5-Phospho-alpha-D-ribosyl)-5,6-dimethylbenzimidazole + H+ (R04148, EC 2.4.2.21). Catalysed by nicotinate-nucleotide--dimethylbenzimidazole phosphoribosyltransferase: cobT (KHQ06_17020).
7) N1-(5-Phospho-alpha-D-ribosyl)-5,6-dimethylbenzimidazole <=> alpha-Ribazole. N1-(5-Phospho-alpha-D-ribosyl)-5,6-dimethylbenzimidazole + H2O <=> alpha-Ribazole + Orthophosphate (R04594, EC 3.1.3.73). Catalysed by ribonuclease H / adenosylcobalamin/alpha-ribazole phosphatase: KHQ06_16365.
8) Adenosine-GDP-cobinamide + alpha-Ribazole <=> Cobamide coenzyme. Cobamide coenzyme + GMP <=> Adenosine-GDP-cobinamide + alpha-Ribazole (R05223, EC 2.7.8.26). Catalysed by adenosylcobinamide-GDP ribazoletransferase: KHQ06_17025.

[Riboflavin biosynthesis, plants and bacteria, GTP => riboflavin/FMN/FAD (module M00125, partly present)]
1) GTP <=> 2,5-Diamino-6-(5-phospho-D-ribosylamino)pyrimidin-4(3H)-one. GTP + 4 H2O <=> Formate + 2,5-Diamino-6-(5-phospho-D-ribosylamino)pyrimidin-4(3H)-one + 2 Orthophosphate (R00425, EC 3.5.4.25). Catalysed by GTP cyclohydrolase II: KHQ06_09655, ribA (KHQ06_19970); 3,4-dihydroxy 2-butanone 4-phosphate synthase / GTP cyclohydrolase II: KHQ06_23435, KHQ06_23440, KHQ06_28435, KHQ06_35150.
2) 2,5-Diamino-6-(5-phospho-D-ribosylamino)pyrimidin-4(3H)-one <=> 5-Amino-6-(5'-phosphoribosylamino)uracil. Reaction R03459. No gene is listed for this step.
3) 5-Amino-6-(5'-phosphoribosylamino)uracil <=> 5-Amino-6-(5'-phospho-D-ribitylamino)uracil. Reaction R03458. No gene is listed for this step.
4) 5-Amino-6-(5'-phospho-D-ribitylamino)uracil <=> 5-Amino-6-(1-D-ribitylamino)uracil. Reaction R07280. No gene is listed for this step.
5) New starting compound: D-Ribulose 5-phosphate <=> L-3,4-Dihydroxybutan-2-one 4-phosphate. D-Ribulose 5-phosphate <=> L-3,4-Dihydroxybutan-2-one 4-phosphate + Formate (R07281, EC 4.1.99.12). Catalysed by 3,4-dihydroxy 2-butanone 4-phosphate synthase / GTP cyclohydrolase II: KHQ06_23435, KHQ06_23440, KHQ06_28435, KHQ06_35150.
6) 5-Amino-6-(1-D-ribitylamino)uracil + L-3,4-Dihydroxybutan-2-one 4-phosphate <=> 6,7-Dimethyl-8-(D-ribityl)lumazine. 5-Amino-6-(1-D-ribitylamino)uracil + L-3,4-Dihydroxybutan-2-one 4-phosphate <=> 6,7-Dimethyl-8-(D-ribityl)lumazine + 2 H2O + Orthophosphate (R04457, EC 2.5.1.78). Catalysed by 6,7-dimethyl-8-ribityllumazine synthase: KHQ06_12830, KHQ06_28430.
7) 6,7-Dimethyl-8-(D-ribityl)lumazine <=> Riboflavin. 2 6,7-Dimethyl-8-(D-ribityl)lumazine <=> Riboflavin + 5-Amino-6-(1-D-ribitylamino)uracil (R00066, EC 2.5.1.9). Catalysed by riboflavin synthase: KHQ06_28440.
8) Riboflavin <=> FMN. ATP + Riboflavin <=> ADP + FMN (R00549, EC 2.7.1.26). Catalysed by riboflavin kinase / FMN adenylyltransferase: KHQ06_32210.
9) FMN <=> FAD. ATP + FMN <=> Diphosphate + FAD (R00161, EC 2.7.7.2). Catalysed by riboflavin kinase / FMN adenylyltransferase: KHQ06_32210.

[De novo pyrimidine biosynthesis, glutamine (+ PRPP) => UMP (module M00051, partly present)]
1) L-Glutamine <=> Carbamoyl phosphate. 2 ATP + L-Glutamine + HCO3- + H2O <=> 2 ADP + Orthophosphate + L-Glutamate + Carbamoyl phosphate (R00575, EC 6.3.5.5). Catalysed by carbamoyl-phosphate synthase small subunit: carA (KHQ06_28575).
2) Carbamoyl phosphate <=> N-Carbamoyl-L-aspartate. Carbamoyl phosphate + L-Aspartate <=> Orthophosphate + N-Carbamoyl-L-aspartate (R01397, EC 2.1.3.2). Catalysed by aspartate carbamoyltransferase catalytic subunit: KHQ06_28590.
3) N-Carbamoyl-L-aspartate <=> (S)-Dihydroorotate. (S)-Dihydroorotate + H2O <=> N-Carbamoyl-L-aspartate (R01993, EC 3.5.2.3). Catalysed by dihydroorotase: KHQ06_28585.
4) (S)-Dihydroorotate <=> Orotate. (S)-Dihydroorotate + Quinone <=> Orotate + Hydroquinone (R01868, EC 1.3.5.2). Catalysed by dihydroorotate dehydrogenase: KHQ06_23465.
5) Orotate + 5-Phospho-alpha-D-ribose 1-diphosphate <=> Orotidine 5'-phosphate. Orotidine 5'-phosphate + Diphosphate <=> Orotate + 5-Phospho-alpha-D-ribose 1-diphosphate (R01870, EC 2.4.2.10). Catalysed by orotate phosphoribosyltransferase: KHQ06_04485.
6) Orotidine 5'-phosphate <=> UMP. Orotidine 5'-phosphate <=> UMP + CO2 (R00965, EC 4.1.1.23). Catalysed by orotidine-5'-phosphate decarboxylase: pyrF (KHQ06_28565).

[Gluconeogenesis, oxaloacetate => fructose-6P (module M00003, partly present)]
1) Oxaloacetate <=> Phosphoenolpyruvate. GTP + Oxaloacetate <=> GDP + Phosphoenolpyruvate + CO2 (R00431, EC 4.1.1.32). Catalysed by phosphoenolpyruvate carboxykinase (GTP): KHQ06_04875, KHQ06_29340. Alternatively: ITP + Oxaloacetate <=> IDP + Phosphoenolpyruvate + CO2 (R00726, EC 4.1.1.32). Catalysed by phosphoenolpyruvate carboxykinase (GTP): KHQ06_04875, KHQ06_29340.
2) Phosphoenolpyruvate <=> 2-Phospho-D-glycerate. Reaction R00658. No gene is listed for this step.
3) 2-Phospho-D-glycerate <=> 3-Phospho-D-glycerate. Reaction R01518 (KHQ06_09015), as in step 8 of module M00001.
4) 3-Phospho-D-glycerate <=> 3-Phospho-D-glyceroyl phosphate. Reaction R01512. No gene is listed for this step.
5) 3-Phospho-D-glyceroyl phosphate <=> D-Glyceraldehyde 3-phosphate. Reaction R01061 (KHQ06_16235, gap), as in step 3 of module M00165.
6) D-Glyceraldehyde 3-phosphate <=> Glycerone phosphate. Reaction R01015. No gene is listed for this step.
7) Glycerone phosphate + D-Glyceraldehyde 3-phosphate <=> D-Fructose 1,6-bisphosphate. Reaction R01068 (fbaA), as in step 5 of module M00165.
8) D-Fructose 1,6-bisphosphate <=> D-Fructose 6-phosphate. Reaction R00762 (glpX, KHQ06_22945), as in step 6 of module M00165.

[F420 biosynthesis, archaea (module M00378, partly present)]
1) 5-Amino-6-(1-D-ribitylamino)uracil <=> 5-Amino-5-(4-hydroxybenzyl)-6-(D-ribitylimino)-5,6-dihydrouracil. 5-Amino-6-(1-D-ribitylamino)uracil + L-Tyrosine + S-Adenosyl-L-methionine <=> 5-Amino-5-(4-hydroxybenzyl)-6-(D-ribitylimino)-5,6-dihydrouracil + Iminoglycine + L-Methionine + 5'-Deoxyadenosine (R12161, EC 2.5.1.147). Catalysed by FO synthase: cofG (KHQ06_12095).
2) 5-Amino-5-(4-hydroxybenzyl)-6-(D-ribitylimino)-5,6-dihydrouracil <=> 7,8-Didemethyl-8-hydroxy-5-deazariboflavin. 5-Amino-5-(4-hydroxybenzyl)-6-(D-ribitylimino)-5,6-dihydrouracil + S-Adenosyl-L-methionine <=> 7,8-Didemethyl-8-hydroxy-5-deazariboflavin + Ammonia + L-Methionine + 5'-Deoxyadenosine (R12162, EC 4.3.1.32). Catalysed by FO synthase: cofG.
3) New starting compound: (2S)-2-Phospholactate <=> (2S)-Lactyl-2-diphospho-5'-guanosine. (2S)-2-Phospholactate + GTP <=> (2S)-Lactyl-2-diphospho-5'-guanosine + Diphosphate (R09397, EC 2.7.7.68). Catalysed by 2-phospho-L-lactate/phosphoenolpyruvate guanylyltransferase: cofC (KHQ06_34075).
4) (2S)-Lactyl-2-diphospho-5'-guanosine + 7,8-Didemethyl-8-hydroxy-5-deazariboflavin <=> Coenzyme F420-0. 7,8-Didemethyl-8-hydroxy-5-deazariboflavin + (2S)-Lactyl-2-diphospho-5'-guanosine <=> Coenzyme F420-0 + GMP (R09398, EC 2.7.8.28). Catalysed by LPPG:FO 2-phospho-L-lactate transferase: KHQ06_12815.
5) Coenzyme F420-0 <=> Coenzyme F420-1. Coenzyme F420-0 + GTP + L-Glutamate <=> Coenzyme F420-1 + GDP + Orthophosphate (R09399, EC 6.3.2.31). Catalysed by dehydro coenzyme F420 reductase / coenzyme F420-0:L-glutamate ligase / coenzyme F420-1:gamma-L-glutamate ligase: KHQ06_12820.
6) Coenzyme F420-1 <=> Coenzyme F420. Coenzyme F420-1 + GTP + L-Glutamate <=> Coenzyme F420 + GDP + Orthophosphate (R09400, EC 6.3.2.34). Catalysed by dehydro coenzyme F420 reductase / coenzyme F420-0:L-glutamate ligase / coenzyme F420-1:gamma-L-glutamate ligase: KHQ06_12820.

[Pimeloyl-ACP biosynthesis, BioC-BioH pathway, malonyl-ACP => pimeloyl-ACP (module M00572, partly present)]
1) Malonyl-[acyl-carrier protein] <=> Malonyl-[acp] methyl ester. Reaction R09543. No gene is listed for this step.
2) Malonyl-[acp] methyl ester <=> 3-Ketoglutaryl-[acp] methyl ester. Malonyl-[acp] methyl ester + Malonyl-[acyl-carrier protein] <=> 3-Ketoglutaryl-[acp] methyl ester + CO2 + Acyl-carrier protein (R10115, EC 2.3.1.179). Catalysed by 3-oxoacyl-[acyl-carrier-protein] synthase II: KHQ06_14565, KHQ06_14570, KHQ06_14580, KHQ06_18585.
3) 3-Ketoglutaryl-[acp] methyl ester <=> 3-Hydroxyglutaryl-[acp] methyl ester. 3-Ketoglutaryl-[acp] methyl ester + NADPH + H+ <=> 3-Hydroxyglutaryl-[acp] methyl ester + NADP+ (R10116, EC 1.1.1.100). Catalysed by 3-oxoacyl-[acyl-carrier protein] reductase: KHQ06_03570, KHQ06_04790, KHQ06_14590, fabG, KHQ06_20680, KHQ06_21775.
4) 3-Hydroxyglutaryl-[acp] methyl ester <=> Enoylglutaryl-[acp] methyl ester. 3-Hydroxyglutaryl-[acp] methyl ester <=> Enoylglutaryl-[acp] methyl ester + H2O (R10117, EC 4.2.1.59). Catalysed by 3-hydroxyacyl-[acyl-carrier-protein] dehydratase: KHQ06_14575, KHQ06_14585.
5) Enoylglutaryl-[acp] methyl ester <=> Glutaryl-[acp] methyl ester. Reaction R10118. No gene is listed for this step.
6) Glutaryl-[acp] methyl ester <=> 3-Ketopimeloyl-[acp] methyl ester. Glutaryl-[acp] methyl ester + Malonyl-[acyl-carrier protein] <=> 3-Ketopimeloyl-[acp] methyl ester + CO2 + Acyl-carrier protein (R10119, EC 2.3.1.179). Catalysed by 3-oxoacyl-[acyl-carrier-protein] synthase II: KHQ06_14565, KHQ06_14570, KHQ06_14580, KHQ06_18585.
7) 3-Ketopimeloyl-[acp] methyl ester <=> 3-Hydroxypimeloyl-[acp] methyl ester. 3-Ketopimeloyl-[acp] methyl ester + NADPH + H+ <=> 3-Hydroxypimeloyl-[acp] methyl ester + NADP+ (R10120, EC 1.1.1.100). Catalysed by 3-oxoacyl-[acyl-carrier protein] reductase: KHQ06_03570, KHQ06_04790, KHQ06_14590, fabG, KHQ06_20680, KHQ06_21775.
8) 3-Hydroxypimeloyl-[acp] methyl ester <=> Enoylpimeloyl-[acp] methyl ester. 3-Hydroxypimeloyl-[acp] methyl ester <=> Enoylpimeloyl-[acp] methyl ester + H2O (R10121, EC 4.2.1.59). Catalysed by 3-hydroxyacyl-[acyl-carrier-protein] dehydratase: KHQ06_14575, KHQ06_14585.
9) Enoylpimeloyl-[acp] methyl ester <=> Pimeloyl-[acyl-carrier protein] methyl ester. Reaction R10122. No gene is listed for this step.
10) Pimeloyl-[acyl-carrier protein] methyl ester <=> Pimeloyl-[acyl-carrier protein]. Reaction R09725. No gene is listed for this step.

[Siroheme biosynthesis, glutamyl-tRNA => siroheme (module M00846, partly present)]
1) L-Glutamyl-tRNA(Glu) <=> (S)-4-Amino-5-oxopentanoate. Reaction R04109 (KHQ06_09145), as in step 2 of module M00121.
2) (S)-4-Amino-5-oxopentanoate <=> 5-Aminolevulinate. Reaction R02272 (hemL, KHQ06_20940), as in step 3 of module M00121.
3) 5-Aminolevulinate <=> Porphobilinogen. Reaction R00036. No gene is listed for this step.
4) Porphobilinogen <=> Hydroxymethylbilane. Reaction R00084 (hemC), as in step 5 of module M00121.
5) Hydroxymethylbilane <=> Uroporphyrinogen III. Reaction R03165. No gene is listed for this step.
6) Uroporphyrinogen III <=> Precorrin 2. Reaction R03194 (cobA), as in step 1 of module M00925.
7) Precorrin 2 <=> Sirohydrochlorin. Precorrin 2 + NAD+ <=> Sirohydrochlorin + NADH + H+ (R03947, EC 1.3.1.76). Catalysed by uroporphyrin-III C-methyltransferase / precorrin-2 dehydrogenase / sirohydrochlorin ferrochelatase: cobA.
8) Sirohydrochlorin <=> Siroheme. Siroheme + 2 H+ <=> Fe2+ + Sirohydrochlorin (R02864, EC 4.99.1.4). Catalysed by uroporphyrin-III C-methyltransferase / precorrin-2 dehydrogenase / sirohydrochlorin ferrochelatase: cobA.

[Arginine biosynthesis, glutamate => acetylcitrulline => arginine (module M00845, partly present)]
1) L-Glutamate <=> N-Acetyl-L-glutamate. Acetyl-CoA + L-Glutamate <=> CoA + N-Acetyl-L-glutamate (R00259, EC 2.3.1.1). Catalysed by amino-acid N-acetyltransferase: KHQ06_31615; glutamate N-acetyltransferase / amino-acid N-acetyltransferase: argJ (KHQ06_18785); N-acetylglutamate synthase: KHQ06_04005.
2) N-Acetyl-L-glutamate <=> N-Acetyl-L-glutamate 5-phosphate. ATP + N-Acetyl-L-glutamate <=> ADP + N-Acetyl-L-glutamate 5-phosphate (R02649, EC 2.7.2.8). Catalysed by acetylglutamate kinase: argB (KHQ06_18790).
3) N-Acetyl-L-glutamate 5-phosphate <=> N-Acetyl-L-glutamate 5-semialdehyde. N-Acetyl-L-glutamate 5-semialdehyde + Orthophosphate + NADP+ <=> N-Acetyl-L-glutamate 5-phosphate + NADPH + H+ (R03443, EC 1.2.1.38). Catalysed by N-acetyl-gamma-glutamyl-phosphate reductase: argC (KHQ06_18780).
4) N-Acetyl-L-glutamate 5-semialdehyde <=> N-Acetylornithine. Reaction R02283. No gene is listed for this step.
5) N-Acetylornithine + Carbamoyl phosphate <=> N-Acetyl-L-citrulline. Reaction R07245. No gene is listed for this step.
6) N-Acetyl-L-citrulline <=> L-Citrulline. N-Acetyl-L-citrulline + H2O <=> Acetate + L-Citrulline (R09107, EC 3.5.1.16). Catalysed by acetylornithine deacetylase: KHQ06_08775.
7) L-Citrulline + L-Aspartate <=> N-(L-Arginino)succinate. Reaction R01954 (KHQ06_18815), as in step 2 of module M00844.
8) N-(L-Arginino)succinate <=> L-Arginine + Fumarate. Reaction R01086 (argH), as in step 3 of module M00844.

[Heme biosynthesis, bacteria, glutamyl-tRNA => coproporphyrin III => heme (module M00926, partly present)]
1) L-Glutamyl-tRNA(Glu) <=> (S)-4-Amino-5-oxopentanoate. Reaction R04109 (KHQ06_09145), as in step 2 of module M00121.
2) (S)-4-Amino-5-oxopentanoate <=> 5-Aminolevulinate. Reaction R02272 (hemL, KHQ06_20940), as in step 3 of module M00121.
3) 5-Aminolevulinate <=> Porphobilinogen. Reaction R00036. No gene is listed for this step.
4) Porphobilinogen <=> Hydroxymethylbilane. Reaction R00084 (hemC), as in step 5 of module M00121.
5) Hydroxymethylbilane <=> Uroporphyrinogen III. Reaction R03165. No gene is listed for this step.
6) Uroporphyrinogen III <=> Coproporphyrinogen III. Reaction R03197 (hemE), as in step 7 of module M00121.
7) Coproporphyrinogen III <=> Coproporphyrin III. Coproporphyrinogen III + 3 Oxygen <=> Coproporphyrin III + 3 Hydrogen peroxide (R04178, EC 1.3.3.15). Catalysed by protoporphyrinogen/coproporphyrinogen III oxidase: KHQ06_30385.
8) Coproporphyrin III <=> Fe-coproporphyrin III. Reaction R11329. No gene is listed for this step.
9) Fe-coproporphyrin III <=> Heme. Fe-coproporphyrin III + 2 Hydrogen peroxide <=> Heme + 2 CO2 + 4 H2O (R11522, EC 1.3.98.5). Catalysed by hydrogen peroxide-dependent heme synthase: KHQ06_30370.

[Thiamine biosynthesis, prokaryotes, AIR (+ DXP/glycine) => TMP/TPP (module M00895, partly present)]
1) Sulfur-carrier protein <=> Adenylyl-[sulfur-carrier protein]. Reaction R07459. No gene is listed for this step.
2) Adenylyl-[sulfur-carrier protein] <=> Thiocarboxy-[sulfur-carrier protein]. Reaction R07461. No gene is listed for this step.
3) New starting compound: Glycine <=> Iminoglycine. Glycine + Oxygen <=> Iminoglycine + Hydrogen peroxide (R07463, EC 1.4.3.19). Catalysed by glycine oxidase: thiO (KHQ06_04230).
4) 1-Deoxy-D-xylulose 5-phosphate + Iminoglycine + Thiocarboxy-[sulfur-carrier protein] <=> 2-[(2R,5Z)-2-Carboxy-4-methylthiazol-5(2H)-ylidene]ethyl phosphate. 1-Deoxy-D-xylulose 5-phosphate + Iminoglycine + Thiocarboxy-[sulfur-carrier protein] <=> 2-[(2R,5Z)-2-Carboxy-4-methylthiazol-5(2H)-ylidene]ethyl phosphate + Sulfur-carrier protein + 2 H2O (R10247, EC 2.8.1.10). Catalysed by thiazole synthase: KHQ06_04220.
5) 2-[(2R,5Z)-2-Carboxy-4-methylthiazol-5(2H)-ylidene]ethyl phosphate <=> 2-(2-Carboxy-4-methylthiazol-5-yl)ethyl phosphate. Reaction R09977. No gene is listed for this step.
